# C5-Branched dibasic acid metabolism - Natrarchaeobaculum sulfurireducens AArc1
KEGG pathway nan00660
Organism: Natrarchaeobaculum sulfurireducens AArc1 (Prokaryotes > Archaea > Methanobacteriota > Natrarchaeobaculum)
Projected from a reference pathway through KEGG orthologs, so not all of it need apply to this organism.
Class: Metabolism > Carbohydrate metabolism

[Isoleucine biosynthesis, pyruvate => 2-oxobutanoate (module M00535, complete in this genome)]
1) Pyruvate => (R)-2-Methylmalate. Acetyl-CoA + Pyruvate + H2O <=> (R)-2-Methylmalate + CoA (R07399, EC 2.3.3.21). Catalysed by (R)-citramalate synthase: AArc1_1652.
2) (R)-2-Methylmalate <=> 2-Methylmaleate. (R)-2-Methylmalate <=> 2-Methylmaleate + H2O (R03896, EC 4.2.1.35). Catalysed by 3-isopropylmalate/(R)-2-methylmalate dehydratase large subunit: AArc1_2714; 3-isopropylmalate/(R)-2-methylmalate dehydratase small subunit: AArc1_2713.
3) 2-Methylmaleate <=> D-erythro-3-Methylmalate. 2-Methylmaleate + H2O <=> D-erythro-3-Methylmalate (R03898, EC 4.2.1.35). Catalysed by 3-isopropylmalate/(R)-2-methylmalate dehydratase large subunit: AArc1_2714; 3-isopropylmalate/(R)-2-methylmalate dehydratase small subunit: AArc1_2713.
4) D-erythro-3-Methylmalate <=> 2-Oxobutanoate. 2-Oxobutanoate + CO2 + NADH + H+ <=> D-erythro-3-Methylmalate + NAD+ (R00994, EC 1.1.1.85). Catalysed by 3-isopropylmalate dehydrogenase: AArc1_2711.

[Further reactions]
Pyruvate => (S)-2-Acetolactate. (S)-2-Acetolactate + CO2 <=> 2 Pyruvate (R00226, EC 2.2.1.6). Catalysed by acetolactate synthase I/II/III large subunit: AArc1_2125, AArc1_2718; acetolactate synthase I/III small subunit: AArc1_2717.
L-threo-3-Methylaspartate <=> L-Glutamate (R00262, EC 5.4.99.1). Catalysed by methylaspartate mutase sigma subunit: AArc1_0893, AArc1_1990; methylaspartate mutase epsilon subunit: AArc1_1991.
Propanoyl-CoA + Glyoxylate <=> L-erythro-3-Methylmalyl-CoA (R00934, EC 4.1.3.24). Catalysed by beta-methylmalyl-CoA/(S)-malyl-CoA lyase: AArc1_5073.
L-erythro-3-Methylmalyl-CoA <=> 2-Methylfumaryl-CoA. L-erythro-3-Methylmalyl-CoA <=> 2-Methylfumaryl-CoA + H2O (R05076, EC 4.2.1.148). Catalysed by 2-methylfumaryl-CoA hydratase: AArc1_1993, AArc1_5074.
Itaconate <=> Itaconyl-CoA. ATP + Itaconate + CoA <=> ADP + Orthophosphate + Itaconyl-CoA (R02404, EC 6.2.1.5). Catalysed by succinyl-CoA synthetase alpha subunit: AArc1_1241; succinyl-CoA synthetase beta subunit: AArc1_1240.
L-threo-3-Methylaspartate => Mesaconate. L-threo-3-Methylaspartate <=> Mesaconate + Ammonia (R03696, EC 4.3.1.2). Catalysed by methylaspartate ammonia-lyase: AArc1_1992.

[Modules complete in this genome]
Isoleucine biosynthesis, pyruvate => 2-oxobutanoate (M00535)
